Biosynthesis of 12-, 14- and 16-membered macrolides in Stenotrophomonas maltophilia
Subsystem of 40324.967 (emmamglass/ProbioticsAndWomensHealth), a genome-scale metabolic model of Stenotrophomonas maltophilia. It holds 5 reactions and 2 genes.
The model file names no subsystems; reactions are grouped by the subsystem or pathway that their identifiers have in BiGG, VMH, KEGG or MetaCyc, so a group may be only a fragment of its pathway.
Identifiers like sma:SAVERM_937 are KEGG genes, often of other species, which seem to stand in for this genome's matching genes.

1. rxn04312, EC 2.4.1.317
   dTDP-6-deoxy-D-allose + 5-O-beta-D-Mycaminosyltylonolide <-> Demethyllactenocin + dTDP  (cytosol)
   Genes: ag:CAA06512

2. rxn04339, EC 2.1.1.-
   Avermectin B2b aglycone + S-Adenosyl-L-methionine <-> Avermectin A2b aglycone + S-Adenosyl-homocysteine + H+  (cytosol)
   Genes: sma:SAVERM_937

3. rxn04338, EC 2.1.1.-
   Avermectin B1a aglycone + S-Adenosyl-L-methionine <-> Avermectin A1a aglycone + S-Adenosyl-homocysteine + H+  (cytosol)
   Genes: sma:SAVERM_937

4. rxn04340, EC 2.1.1.-
   Avermectin B1b aglycone + S-Adenosyl-L-methionine <-> Avermectin A1b aglycone + S-Adenosyl-homocysteine + H+  (cytosol)
   Genes: sma:SAVERM_937

5. rxn04337, EC 2.1.1.-
   Avermectin B2a aglycone + S-Adenosyl-L-methionine <-> Avermectin A2a aglycone + S-Adenosyl-homocysteine + H+  (cytosol)
   Genes: sma:SAVERM_937

Genes: ag:CAA06512, sma:SAVERM_937